A KEGG organism pathway
Organism: Clostridium tetani E88 (Prokaryotes > Bacteria > Clostridia > Clostridium)
Derived from the reference map by orthology, which does not show that the pathway is active here.

Reaction sequence 1:
Step 1: Acetyl-[acyl-carrier protein] + Malonyl-[acyl-carrier protein] => Acetoacetyl-[acp]. Acetyl-[acyl-carrier protein] + Malonyl-[acyl-carrier protein] <=> Acetoacetyl-[acp] + CO2 + Acyl-carrier protein (R04355, EC 2.3.1.179). Catalysed by 3-oxoacyl-[acyl-carrier-protein] synthase II: CTC_00131.
Step 2: Acetoacetyl-[acp] <=> (3R)-3-Hydroxybutanoyl-[acyl-carrier protein]. (3R)-3-Hydroxybutanoyl-[acyl-carrier protein] + NADP+ <=> Acetoacetyl-[acp] + NADPH + H+ (R04533, EC 1.1.1.100). Catalysed by 3-oxoacyl-[acyl-carrier protein] reductase: CTC_00798, CTC_00130.
Step 3: (3R)-3-Hydroxybutanoyl-[acyl-carrier protein] <=> But-2-enoyl-[acyl-carrier protein]. (3R)-3-Hydroxybutanoyl-[acyl-carrier protein] <=> But-2-enoyl-[acyl-carrier protein] + H2O (R04428, EC 4.2.1.59). Catalysed by 3-hydroxyacyl-[acyl-carrier-protein] dehydratase: CTC_00133.
Step 4: But-2-enoyl-[acyl-carrier protein] <=> Butyryl-[acp]. Butyryl-[acp] + NAD+ <=> But-2-enoyl-[acyl-carrier protein] + NADH + H+ (R04429, EC 1.3.1.9). Catalysed by enoyl-[acyl-carrier protein] reductase II: CTC_00128.
Step 5: Butyryl-[acp] + Malonyl-[acyl-carrier protein] => 3-Oxohexanoyl-[acp]. Butyryl-[acp] + Malonyl-[acyl-carrier protein] <=> 3-Oxohexanoyl-[acp] + CO2 + Acyl-carrier protein (R04952, EC 2.3.1.179). Catalysed by 3-oxoacyl-[acyl-carrier-protein] synthase II: CTC_00131.
Step 6: 3-Oxohexanoyl-[acp] <=> (3R)-3-Hydroxyhexanoyl-[acyl-carrier protein]. (3R)-3-Hydroxyhexanoyl-[acyl-carrier protein] + NADP+ <=> 3-Oxohexanoyl-[acp] + NADPH + H+ (R04953, EC 1.1.1.100). Catalysed by 3-oxoacyl-[acyl-carrier protein] reductase: CTC_00798, CTC_00130.
Step 7: (3R)-3-Hydroxyhexanoyl-[acyl-carrier protein] <=> trans-Hex-2-enoyl-[acp]. (3R)-3-Hydroxyhexanoyl-[acyl-carrier protein] <=> trans-Hex-2-enoyl-[acp] + H2O (R04954, EC 4.2.1.59). Catalysed by 3-hydroxyacyl-[acyl-carrier-protein] dehydratase: CTC_00133.
Step 8: trans-Hex-2-enoyl-[acp] <=> Hexanoyl-[acp]. Hexanoyl-[acp] + NAD+ <=> trans-Hex-2-enoyl-[acp] + NADH + H+ (R04955, EC 1.3.1.9). Catalysed by enoyl-[acyl-carrier protein] reductase II: CTC_00128.
Step 9: Hexanoyl-[acp] + Malonyl-[acyl-carrier protein] => 3-Oxooctanoyl-[acp]. Hexanoyl-[acp] + Malonyl-[acyl-carrier protein] <=> 3-Oxooctanoyl-[acp] + CO2 + Acyl-carrier protein (R04957, EC 2.3.1.179). Catalysed by 3-oxoacyl-[acyl-carrier-protein] synthase II: CTC_00131.
Step 10: 3-Oxooctanoyl-[acp] <=> (3R)-3-Hydroxyoctanoyl-[acyl-carrier protein]. (3R)-3-Hydroxyoctanoyl-[acyl-carrier protein] + NADP+ <=> 3-Oxooctanoyl-[acp] + NADPH + H+ (R04536, EC 1.1.1.100). Catalysed by 3-oxoacyl-[acyl-carrier protein] reductase: CTC_00798, CTC_00130.
Step 11: (3R)-3-Hydroxyoctanoyl-[acyl-carrier protein] <=> trans-Oct-2-enoyl-[acp]. (3R)-3-Hydroxyoctanoyl-[acyl-carrier protein] <=> trans-Oct-2-enoyl-[acp] + H2O (R04537, EC 4.2.1.59). Catalysed by 3-hydroxyacyl-[acyl-carrier-protein] dehydratase: CTC_00133.
Step 12: trans-Oct-2-enoyl-[acp] <=> Octanoyl-[acp]. Octanoyl-[acp] + NAD+ <=> trans-Oct-2-enoyl-[acp] + NADH + H+ (R04958, EC 1.3.1.9). Catalysed by enoyl-[acyl-carrier protein] reductase II: CTC_00128.
Step 13: Octanoyl-[acp] + Malonyl-[acyl-carrier protein] => 3-Oxodecanoyl-[acp]. Octanoyl-[acp] + Malonyl-[acyl-carrier protein] <=> 3-Oxodecanoyl-[acp] + CO2 + Acyl-carrier protein (R04960, EC 2.3.1.179). Catalysed by 3-oxoacyl-[acyl-carrier-protein] synthase II: CTC_00131.
Step 14: 3-Oxodecanoyl-[acp] <=> (3R)-3-Hydroxydecanoyl-[acyl-carrier protein]. (3R)-3-Hydroxydecanoyl-[acyl-carrier protein] + NADP+ <=> 3-Oxodecanoyl-[acp] + NADPH (R04534, EC 1.1.1.100). Catalysed by 3-oxoacyl-[acyl-carrier protein] reductase: CTC_00798, CTC_00130.
Step 15: (3R)-3-Hydroxydecanoyl-[acyl-carrier protein] <=> trans-Dec-2-enoyl-[acp]. (3R)-3-Hydroxydecanoyl-[acyl-carrier protein] <=> trans-Dec-2-enoyl-[acp] + H2O (R04535, EC 4.2.1.59). Catalysed by 3-hydroxyacyl-[acyl-carrier-protein] dehydratase: CTC_00133.
Step 16: trans-Dec-2-enoyl-[acp] <=> Decanoyl-[acp]. Decanoyl-[acp] + NAD+ <=> trans-Dec-2-enoyl-[acp] + NADH + H+ (R04961, EC 1.3.1.9). Catalysed by enoyl-[acyl-carrier protein] reductase II: CTC_00128.
Step 17: Decanoyl-[acp] + Malonyl-[acyl-carrier protein] => 3-Oxododecanoyl-[acp]. Decanoyl-[acp] + Malonyl-[acyl-carrier protein] <=> 3-Oxododecanoyl-[acp] + CO2 + Acyl-carrier protein (R04963, EC 2.3.1.179). Catalysed by 3-oxoacyl-[acyl-carrier-protein] synthase II: CTC_00131.
Step 18: 3-Oxododecanoyl-[acp] <=> (3R)-3-Hydroxydodecanoyl-[acyl-carrier protein]. (3R)-3-Hydroxydodecanoyl-[acyl-carrier protein] + NADP+ <=> 3-Oxododecanoyl-[acp] + NADPH + H+ (R04964, EC 1.1.1.100). Catalysed by 3-oxoacyl-[acyl-carrier protein] reductase: CTC_00798, CTC_00130.
Step 19: (3R)-3-Hydroxydodecanoyl-[acyl-carrier protein] <=> trans-Dodec-2-enoyl-[acp]. (3R)-3-Hydroxydodecanoyl-[acyl-carrier protein] <=> trans-Dodec-2-enoyl-[acp] + H2O (R04965, EC 4.2.1.59). Catalysed by 3-hydroxyacyl-[acyl-carrier-protein] dehydratase: CTC_00133.
Step 20: trans-Dodec-2-enoyl-[acp] <=> Dodecanoyl-[acyl-carrier protein]. Dodecanoyl-[acyl-carrier protein] + NAD+ <=> trans-Dodec-2-enoyl-[acp] + NADH + H+ (R04724, EC 1.3.1.9). Catalysed by enoyl-[acyl-carrier protein] reductase II: CTC_00128.
Step 21: Dodecanoyl-[acyl-carrier protein] + Malonyl-[acyl-carrier protein] => 3-Oxotetradecanoyl-[acp]. Dodecanoyl-[acyl-carrier protein] + Malonyl-[acyl-carrier protein] <=> 3-Oxotetradecanoyl-[acp] + CO2 + Acyl-carrier protein (R04726, EC 2.3.1.179). Catalysed by 3-oxoacyl-[acyl-carrier-protein] synthase II: CTC_00131.
Step 22: 3-Oxotetradecanoyl-[acp] <=> (3R)-3-Hydroxytetradecanoyl-[acyl-carrier protein]. (3R)-3-Hydroxytetradecanoyl-[acyl-carrier protein] + NADP+ <=> 3-Oxotetradecanoyl-[acp] + NADPH + H+ (R04566, EC 1.1.1.100). Catalysed by 3-oxoacyl-[acyl-carrier protein] reductase: CTC_00798, CTC_00130.
Step 23: (3R)-3-Hydroxytetradecanoyl-[acyl-carrier protein] <=> trans-Tetradec-2-enoyl-[acp]. (3R)-3-Hydroxytetradecanoyl-[acyl-carrier protein] <=> trans-Tetradec-2-enoyl-[acp] + H2O (R04568, EC 4.2.1.59). Catalysed by 3-hydroxyacyl-[acyl-carrier-protein] dehydratase: CTC_00133.
Step 24: trans-Tetradec-2-enoyl-[acp] <=> Tetradecanoyl-[acp]. Tetradecanoyl-[acp] + NAD+ <=> trans-Tetradec-2-enoyl-[acp] + NADH + H+ (R04966, EC 1.3.1.9). Catalysed by enoyl-[acyl-carrier protein] reductase II: CTC_00128.
Step 25: Tetradecanoyl-[acp] + Malonyl-[acyl-carrier protein] => 3-Oxohexadecanoyl-[acp]. Tetradecanoyl-[acp] + Malonyl-[acyl-carrier protein] <=> 3-Oxohexadecanoyl-[acp] + CO2 + Acyl-carrier protein (R04968, EC 2.3.1.179). Catalysed by 3-oxoacyl-[acyl-carrier-protein] synthase II: CTC_00131.
Step 26: 3-Oxohexadecanoyl-[acp] <=> (3R)-3-Hydroxypalmitoyl-[acyl-carrier protein]. (3R)-3-Hydroxypalmitoyl-[acyl-carrier protein] + NADP+ <=> 3-Oxohexadecanoyl-[acp] + NADPH + H+ (R04543, EC 1.1.1.100). Catalysed by 3-oxoacyl-[acyl-carrier protein] reductase: CTC_00798, CTC_00130.
Step 27: (3R)-3-Hydroxypalmitoyl-[acyl-carrier protein] <=> trans-Hexadec-2-enoyl-[acp]. (3R)-3-Hydroxypalmitoyl-[acyl-carrier protein] <=> trans-Hexadec-2-enoyl-[acp] + H2O (R04544, EC 4.2.1.59). Catalysed by 3-hydroxyacyl-[acyl-carrier-protein] dehydratase: CTC_00133.
Step 28: trans-Hexadec-2-enoyl-[acp] <=> Hexadecanoyl-[acp]. Hexadecanoyl-[acp] + NAD+ <=> trans-Hexadec-2-enoyl-[acp] + NADH + H+ (R04969, EC 1.3.1.9). Catalysed by enoyl-[acyl-carrier protein] reductase II: CTC_00128.

Reaction sequence 2 (genes listed for only part of it):
Step 1: Acetyl-CoA <=> Malonyl-CoA. ATP + Acetyl-CoA + HCO3- <=> ADP + Orthophosphate + Malonyl-CoA (R00742, EC 6.4.1.2). Catalysed by acetyl-CoA carboxylase, biotin carboxylase subunit: CTC_00134; acetyl-CoA carboxylase biotin carboxyl carrier protein: CTC_00132.
Step 2: Malonyl-CoA => Malonyl-[acyl-carrier protein]. Malonyl-CoA + Acyl-carrier protein <=> CoA + Malonyl-[acyl-carrier protein] (R01626, EC 2.3.1.39). Catalysed by [acyl-carrier-protein] S-malonyltransferase: CTC_00129.
Step 3: From the substrate of step 1: Acetyl-CoA => Acetyl-[acyl-carrier protein]. Reaction R01624. No gene is listed for this step.
Step 4: Acetyl-[acyl-carrier protein] + Malonyl-[acyl-carrier protein] => Acetoacetyl-[acp]. Reaction R04355 (CTC_00131), as in step 1 of reaction sequence 1.
- Alternative to steps 3-4: Acetyl-CoA + Malonyl-[acyl-carrier protein] => Acetoacetyl-[acp]. Acetyl-CoA + Malonyl-[acyl-carrier protein] <=> Acetoacetyl-[acp] + CoA + CO2 (R10707, EC 2.3.1.180). Catalysed by 3-oxoacyl-[acyl-carrier-protein] synthase III: CTC_00127, CTC_00859.

Further reactions:
- Acyl-[acyl-carrier protein] + Malonyl-[acyl-carrier protein] => 3-Oxoacyl-[acyl-carrier protein]. Acyl-[acyl-carrier protein] + Malonyl-[acyl-carrier protein] <=> 3-Oxoacyl-[acyl-carrier protein] + CO2 + Acyl-carrier protein (R02768, EC 2.3.1.179). Catalysed by 3-oxoacyl-[acyl-carrier-protein] synthase II: CTC_00131.
- 3-Oxoacyl-[acyl-carrier protein] <=> (3R)-3-Hydroxyacyl-[acyl-carrier protein]. (3R)-3-Hydroxyacyl-[acyl-carrier protein] + NADP+ <=> 3-Oxoacyl-[acyl-carrier protein] + NADPH + H+ (R02767, EC 1.1.1.100). Catalysed by 3-oxoacyl-[acyl-carrier protein] reductase: CTC_00798, CTC_00130.
- (3R)-3-Hydroxyacyl-[acyl-carrier protein] <=> trans-2,3-Dehydroacyl-[acyl-carrier protein]. (3R)-3-Hydroxyacyl-[acyl-carrier protein] <=> trans-2,3-Dehydroacyl-[acyl-carrier protein] + H2O (R10208, EC 4.2.1.59). Catalysed by 3-hydroxyacyl-[acyl-carrier-protein] dehydratase: CTC_00133.
- trans-2,3-Dehydroacyl-[acyl-carrier protein] <=> Acyl-[acyl-carrier protein]. Acyl-[acyl-carrier protein] + NAD+ <=> trans-2,3-Dehydroacyl-[acyl-carrier protein] + NADH + H+ (R01403, EC 1.3.1.9). Catalysed by enoyl-[acyl-carrier protein] reductase II: CTC_00128.
- Hexadecanoyl-[acp] + Malonyl-[acyl-carrier protein] => 3-Oxostearoyl-[acp]. Hexadecanoyl-[acp] + Malonyl-[acyl-carrier protein] <=> 3-Oxostearoyl-[acp] + Acyl-carrier protein + CO2 (R07762, EC 2.3.1.179). Catalysed by 3-oxoacyl-[acyl-carrier-protein] synthase II: CTC_00131.
- 3-Oxostearoyl-[acp] <=> (3R)-3-Hydroxyoctadecanoyl-[acyl-carrier protein]. 3-Oxostearoyl-[acp] + NADPH + H+ <=> (3R)-3-Hydroxyoctadecanoyl-[acyl-carrier protein] + NADP+ (R07763, EC 1.1.1.100). Catalysed by 3-oxoacyl-[acyl-carrier protein] reductase: CTC_00798, CTC_00130.
- (3R)-3-Hydroxyoctadecanoyl-[acyl-carrier protein] <=> (2E)-Octadecenoyl-[acp]. (3R)-3-Hydroxyoctadecanoyl-[acyl-carrier protein] <=> (2E)-Octadecenoyl-[acp] + H2O (R07764, EC 2.3.1.-, 4.2.1.-). Catalysed by 3-hydroxyacyl-[acyl-carrier-protein] dehydratase: CTC_00133.
- (2E)-Octadecenoyl-[acp] <=> Octadecanoyl-[acyl-carrier protein]. (2E)-Octadecenoyl-[acp] + NADH + H+ <=> Octadecanoyl-[acyl-carrier protein] + NAD+ (R07765, EC 1.3.1.9). Catalysed by enoyl-[acyl-carrier protein] reductase II: CTC_00128.

Name of this pathway: Fatty acid biosynthesis - Clostridium tetani E88
KEGG pathway ctc00061
Class: Metabolism > Lipid metabolism

Modules complete in this genome:
- Fatty acid biosynthesis, elongation (M00083)
